One subsystem of phaeogem Ectocarpus sp2 MALE, a genome-scale metabolic model of Ectocarpus: 3 reactions and 17 genes.

1. uridine kinase
   cytidine + ATP → ADP + H+ + CMP  (cytosol)
   Genes: (Ecto_sp2_M_contig8059_15055_1) or (Ecto_sp2_M_contig7931_14932_1) or (Ecto_sp2_M_contig935_16274_1) or (Ecto_sp2_M_contig530_11830_1) or (Ecto_sp2_M_contig5609_12257_1) or (Ecto_sp2_M_contig1545_3584_1) or (Ecto_sp2_M_contig10953_748_1) or (Ecto_sp2_M_contig1521_3463_1) or (Ecto_sp2_M_contig10953_748_1 and Ecto_sp2_M_contig8059_15055_1) or (Ecto_sp2_M_contig11549_1189_1) or (Ecto_sp2_M_contig4067_10030_1)

2. D-Ribulose 1,5-bisphosphate carboxy-lyase (dimerizing)
   D-ribulose-1,5-bisphosphate + CO2 + H2O → 2 3-phospho-D-glycerate + 2 H+  (cytosol)
   Genes: (Ecto_sp2_M_contig19678_5359_1 and Ecto_sp2_M_contig17735_4650_1 and Ecto_sp2_M_contig24281_6759_1 and Ecto_sp2_M_contig17724_4645_1) or (Ecto_sp2_M_contig19519_5300_1) or (Ecto_sp2_M_contig17735_4650_1 and Ecto_sp2_M_contig17724_4645_1) or (Ecto_sp2_M_contig24281_6759_1 and Ecto_sp2_M_contig19678_5359_1) or (Ecto_sp2_M_contig19678_5359_1) or (Ecto_sp2_M_contig19519_5300_1 and Ecto_sp2_M_contig19678_5358_1)

3. Uridine:orthophosphate ribosyltransferase
   uridine + phosphate ⇌ α-D-ribose-1-phosphate + uracil  (cytosol)
   Genes: Ecto_sp2_M_contig1284_2082_1

Subsystem: nucleoside and nucleotide degradation (archaea)